One subsystem of S54_minglc_871_04-11-2021 (andreas-wagner-uzh/community-assembly-2022), a genome-scale metabolic model of an organism or community that the file does not name: 775 reactions (part 1 of 3).
The model file names no subsystems; reactions are grouped by the subsystem or pathway that their identifiers have in BiGG, VMH, KEGG or MetaCyc, so a group may be only a fragment of its pathway.

1. ijo1366_T_ECOLI_1392_14GLUCANtexi
   14glucan [extracellular space] -> 14glucan [periplasm]

2. ijo1366_T_ECOLI_1393_14GLUCANabcpp
   14glucan [periplasm] + H2O [cytosol] + ATP [cytosol] -> 1,4-alpha-D-glucan [cytosol] + ADP [cytosol] + Phosphate [cytosol] + H+ [cytosol]

3. ijo1366_T_ECOLI_2034_SULFACtex
   sulfac [extracellular space] <-> sulfac [periplasm]

4. ijo1366_T_ECOLI_1633_SULFACabcpp
   H2O [cytosol] + ATP [cytosol] + sulfac [periplasm] -> ADP [cytosol] + Phosphate [cytosol] + H+ [cytosol] + Sulfoacetate [cytosol]

5. ECOLI_1464_ACOLIPAtex_nottransport
   acolipa [periplasm] -> acolipa [extracellular space]

6. ijo1366_T_ECOLI_1935_MALDtex
   D-Malate [extracellular space] <-> D-Malate [periplasm]

7. ijo1366_T_ECOLI_1367_MALDt2_2pp
   2 H+ [periplasm] + D-Malate [periplasm] -> 2 H+ [cytosol] + mal-D [cytosol]

8. ijo1366_T_ECOLI_1818_GLYCAtex
   Glycerate [extracellular space] <-> Glycerate [periplasm]

9. ijo1366_T_ECOLI_1819_GLYCAt2rpp
   H+ [periplasm] + Glycerate [periplasm] <-> H+ [cytosol] + glyc-R [cytosol]

10. ijo1366_T_ECOLI_1544_CTBTabcpp
   H2O [cytosol] + ATP [cytosol] + 4-(Trimethylammonio)but-2-enoate [periplasm] -> ADP [cytosol] + Phosphate [cytosol] + H+ [cytosol] + 4-(Trimethylammonio)but-2-enoate [cytosol]

11. ijo1366_T_ECOLI_1677_CTBTt2rpp
   H+ [periplasm] + 4-(Trimethylammonio)but-2-enoate [periplasm] <-> H+ [cytosol] + 4-(Trimethylammonio)but-2-enoate [cytosol]

12. ijo1366_T_ECOLI_1603_PA181abcpp
   H2O [cytosol] + ATP [cytosol] + 1,2-dioctadec-11-enoyl-sn-glycerol 3-phosphate [cytosol] -> ADP [cytosol] + Phosphate [cytosol] + H+ [cytosol] + pa181 [periplasm]

13. ijo1366_T_ECOLI_1693_DAMPtex
   dAMP [extracellular space] <-> dAMP [periplasm]

14. ijo1366_T_ECOLI_1997_ORNtex
   2,5-Diaminopentanoate [extracellular space] <-> 2,5-Diaminopentanoate [periplasm]

15. ijo1366_T_ECOLI_1596_ORNabcpp
   H2O [cytosol] + ATP [cytosol] + 2,5-Diaminopentanoate [periplasm] -> ADP [cytosol] + Phosphate [cytosol] + H+ [cytosol] + orn [cytosol]

16. ijo1366_T_ECOLI_1996_PTRCORNt7pp
   ptrc [periplasm] + orn [cytosol] <-> Putrescine [cytosol] + 2,5-Diaminopentanoate [periplasm]

17. ijo1366_T_ECOLI_1510_ARGORNt7pp
   arg-L [periplasm] + orn [cytosol] <-> L-Arginine [cytosol] + 2,5-Diaminopentanoate [periplasm]

18. ijo1366_T_ECOLI_1507_ARGt3pp
   L-Arginine [cytosol] + H+ [periplasm] -> arg-L [periplasm] + H+ [cytosol]

19. ijo1366_T_ECOLI_1508_ARGtex
   arg-L [extracellular space] <-> arg-L [periplasm]

20. ijo1366_T_ECOLI_1509_ARGabcpp
   H2O [cytosol] + ATP [cytosol] + arg-L [periplasm] -> ADP [cytosol] + Phosphate [cytosol] + L-Arginine [cytosol] + H+ [cytosol]

21. ijo1366_T_ECOLI_1476_ARGAGMt7pp
   arg-L [periplasm] + agm [cytosol] <-> L-Arginine [cytosol] + agm [periplasm]

22. ijo1366_T_ECOLI_1477_AGMtex
   agm [extracellular space] <-> agm [periplasm]

23. ijo1366_T_ECOLI_1763_FUMtex
   Fumarate [extracellular space] <-> Fumarate [periplasm]

24. ijo1366_T_ECOLI_1764_FUMt2_2pp
   2 H+ [periplasm] + Fumarate [periplasm] -> 2 H+ [cytosol] + fum [cytosol]

25. T_ECOLI_1766_SUCFUMtpp
   Succinate [cytosol] + Fumarate [periplasm] <-> succ [periplasm] + fum [cytosol]

26. ijo1366_T_ECOLI_2032_SUCCtex
   Succinate [extracellular space] <-> succ [periplasm]

27. ijo1366_T_ECOLI_1373_SUCCt2_2pp
   succ [periplasm] + 2 H+ [periplasm] -> Succinate [cytosol] + 2 H+ [cytosol]

28. ijo1366_T_ECOLI_2031_TARTRt7pp
   Succinate [cytosol] + tartr-L [periplasm] <-> succ [periplasm] + tartr-L [cytosol]

29. ijo1366_T_ECOLI_1377_SUCCt2_3pp
   succ [periplasm] + 3 H+ [periplasm] -> Succinate [cytosol] + 3 H+ [cytosol]

30. ijo1366_T_ECOLI_1879_SUCCt3pp
   Succinate [cytosol] + H+ [periplasm] -> succ [periplasm] + H+ [cytosol]

31. ijo1366_T_ECOLI_1658_CITt7pp
   Succinate [cytosol] + cit [periplasm] -> succ [periplasm] + Citrate [cytosol]

32. Citrate transport out via proton antiport (periplasm)
   H+ [periplasm] + Citrate [cytosol] -> H+ [cytosol] + cit [periplasm]

33. ijo1366_T_ECOLI_1657_CITtex
   cit [extracellular space] <-> cit [periplasm]

34. ijo1366_T_ECOLI_1765_FUMt2_3pp
   3 H+ [periplasm] + Fumarate [periplasm] -> 3 H+ [cytosol] + fum [cytosol]

35. ijo1366_T_ECOLI_1940_MALTPTtexi
   maltpt [extracellular space] -> maltpt [periplasm]

36. ijo1366_T_ECOLI_1584_MALTPTabcpp
   H2O [cytosol] + ATP [cytosol] + maltpt [periplasm] -> ADP [cytosol] + Phosphate [cytosol] + H+ [cytosol] + Maltopentaose [cytosol]

37. ijo1366_T_ECOLI_1410_2AGPE181tipp
   2agpe181 [periplasm] -> 2-Acyl-sn-glycero-3-phosphoethanolamine (n-C18:1) [cytosol]

38. ijo1366_T_ECOLI_1426_2AGPA160tipp
   2hdecg3p [periplasm] -> 2-hexadecanoyl-sn-glycerol 3-phosphate [cytosol]

39. ijo1366_T_ECOLI_2022_SBTtex
   Sorbitol [extracellular space] <-> Sorbitol [periplasm]

40. ijo1366_T_ECOLI_2001_SBTptspp
   Phosphoenolpyruvate [cytosol] + Sorbitol [periplasm] -> Pyruvate [cytosol] + sbt6p [cytosol]

41. ijo1366_T_ECOLI_1874_PYRt2rpp
   pyr [periplasm] + H+ [periplasm] <-> Pyruvate [cytosol] + H+ [cytosol]

42. ijo1366_T_ECOLI_2009_PPALtpp
   Propanal [cytosol] <-> Propanal [periplasm]

43. ijo1366_T_ECOLI_2010_PPALtex
   ppal [extracellular space] <-> Propanal [periplasm]

44. ijo1366_T_ECOLI_2014_PROGLYtex
   progly [extracellular space] <-> progly [periplasm]

45. ijo1366_T_ECOLI_1628_PROGLYabcpp
   H2O [cytosol] + ATP [cytosol] + progly [periplasm] -> ADP [cytosol] + Phosphate [cytosol] + H+ [cytosol] + L-Prolinylglycine [cytosol]

46. ijo1366_T_ECOLI_1737_FE3DCITtonex
   H+ [periplasm] + fe3dcit [extracellular space] -> H+ [cytosol] + fe3dcit [periplasm]

47. ijo1366_T_ECOLI_1553_FE3DCITabcpp
   H2O [cytosol] + ATP [cytosol] + fe3dcit [periplasm] -> ADP [cytosol] + Phosphate [cytosol] + H+ [cytosol] + 2 Citrate [cytosol] + fe3 [cytosol]

48. ijo1366_T_ECOLI_2064_UREAtex
   urea [extracellular space] <-> urea [periplasm]

49. ijo1366_T_ECOLI_2065_UREAtpp
   urea [periplasm] <-> urea [cytosol]

50. ijo1366_T_ECOLI_1998_OROTtex
   orot [extracellular space] <-> orot [periplasm]

51. ijo1366_T_ECOLI_1372_OROTt2_2pp
   2 H+ [periplasm] + orot [periplasm] -> 2 H+ [cytosol] + orot [cytosol]

52. ijo1366_T_ECOLI_1460_ACMUMtex
   acmum [extracellular space] -> acmum [periplasm]

53. ijo1366_T_ECOLI_1461_ACMUMptspp
   Phosphoenolpyruvate [cytosol] + acmum [periplasm] -> Pyruvate [cytosol] + N-acetylmuramate 6-phosphate [cytosol]

54. ijo1366_T_ECOLI_1929_LCTStex
   lcts [extracellular space] <-> LACT [periplasm]

55. ijo1366_T_ECOLI_1853_LCTStpp
   H+ [periplasm] + LACT [periplasm] <-> H+ [cytosol] + LACT [cytosol]

56. ijo1366_T_ECOLI_1852_LCTSt3ipp
   H+ [periplasm] + LACT [cytosol] -> H+ [cytosol] + LACT [periplasm]

57. ijo1366_T_ECOLI_1903_H2St1pp
   H2S [cytosol] -> h2s [periplasm]

58. ijo1366_T_ECOLI_1904_H2Stex
   h2s [extracellular space] <-> h2s [periplasm]

59. ijo1366_T_ECOLI_1957_MMETtex
   mmet [extracellular space] <-> mmet [periplasm]

60. ijo1366_T_ECOLI_1860_MMETt2pp
   H+ [periplasm] + mmet [periplasm] -> H+ [cytosol] + mmet [cytosol]

61. ijo1366_T_ECOLI_1947_MANGLYCtex
   manglyc [extracellular space] <-> manglyc [periplasm]

62. ijo1366_T_ECOLI_1948_MANGLYCptspp
   Phosphoenolpyruvate [cytosol] + manglyc [periplasm] -> Pyruvate [cytosol] + 2(alpha-D-Mannosyl-6-phosphate)-D-glycerate [cytosol]

63. ijo1366_T_ECOLI_1761_FUCtex
   fuc-L [extracellular space] <-> fuc-L [periplasm]

64. ijo1366_T_ECOLI_1762_FUCtpp
   H+ [periplasm] + fuc-L [periplasm] <-> H+ [cytosol] + fuc-L [cytosol]

65. ijo1366_T_ECOLI_1800_GLCNtex
   glcn [extracellular space] <-> glcn [periplasm]

66. ijo1366_T_ECOLI_1801_GLCNt2rpp
   H+ [periplasm] + glcn [periplasm] <-> H+ [cytosol] + glcn [cytosol]

67. ijo1366_T_ECOLI_2033_SUCRtex
   sucr [extracellular space] <-> sucr [periplasm]

68. ijo1366_T_ECOLI_2002_SUCptspp
   Phosphoenolpyruvate [cytosol] + sucr [periplasm] -> Pyruvate [cytosol] + suc6p [cytosol]

69. ijo1366_T_ECOLI_1543_CRNabcpp
   H2O [cytosol] + ATP [cytosol] + crn [periplasm] -> ADP [cytosol] + Phosphate [cytosol] + H+ [cytosol] + crn [cytosol]

70. ijo1366_T_ECOLI_1674_CRNt2rpp
   H+ [periplasm] + crn [periplasm] <-> H+ [cytosol] + crn [cytosol]

71. ijo1366_T_ECOLI_2007_PNTOtex
   pnto-R [extracellular space] <-> pnto-R [periplasm]

72. ijo1366_T_ECOLI_1969_PNTOt4pp
   pnto-R [periplasm] + na1 [periplasm] -> pnto-R [cytosol] + na1 [cytosol]

73. ijo1366_T_ECOLI_1864_NAt3pp
   H+ [periplasm] + na1 [cytosol] -> H+ [cytosol] + na1 [periplasm]

74. ijo1366_T_ECOLI_1813_GLYt4pp
   gly [periplasm] + na1 [periplasm] -> Glycine [cytosol] + na1 [cytosol]

75. ijo1366_GLYt2pp_copy2
   gly [periplasm] + H+ [periplasm] <-> Glycine [cytosol] + H+ [cytosol]

76. ijo1366_T_ECOLI_1369_NAt3_2pp
   2 H+ [periplasm] + na1 [cytosol] -> 2 H+ [cytosol] + na1 [periplasm]

77. ijo1366_T_ECOLI_1810_GLUt4pp
   glu-L [periplasm] + na1 [periplasm] -> L-Glutamate [cytosol] + na1 [cytosol]

78. ijo1366_T_ECOLI_1809_GLUt2rpp
   glu-L [periplasm] + H+ [periplasm] <-> L-Glutamate [cytosol] + H+ [cytosol]

79. ijo1366_T_ECOLI_1440_GLUABUTt7pp
   glu-L [periplasm] + 4abut [cytosol] <-> L-Glutamate [cytosol] + 4abut [periplasm]

80. ijo1366_T_ECOLI_1442_ABUTt2pp
   H+ [periplasm] + 4abut [periplasm] -> H+ [cytosol] + 4abut [cytosol]

81. ijo1366_T_ECOLI_1441_ABUTtex
   4abut [extracellular space] <-> 4abut [periplasm]

82. ijo1366_T_ECOLI_1375_NAt3_1p5pp
   3 H+ [periplasm] + 2 na1 [cytosol] -> 3 H+ [cytosol] + 2 na1 [periplasm]

83. ijo1366_T_ECOLI_1972_SERt4pp
   ser-L [periplasm] + na1 [periplasm] -> L-Serine [cytosol] + na1 [cytosol]

84. ijo1366_T_ECOLI_1877_SERt2rpp
   ser-L [periplasm] + H+ [periplasm] <-> L-Serine [cytosol] + H+ [cytosol]

85. ijo1366_T_ECOLI_1647_CAt6pp
   Ca2+ [cytosol] + na1 [periplasm] <-> ca2 [periplasm] + na1 [cytosol]

86. ijo1366_T_ECOLI_1648_CA2tex
   ca2 [extracellular space] <-> ca2 [periplasm]

87. ijo1366_T_ECOLI_1448_ACt4pp
   ac [periplasm] + na1 [periplasm] -> Acetate [cytosol] + na1 [cytosol]

88. ijo1366_T_ECOLI_1447_ACt2rpp
   ac [periplasm] + H+ [periplasm] <-> Acetate [cytosol] + H+ [cytosol]

89. ijo1366_T_ECOLI_1827_GLYCLTt4pp
   glyclt [periplasm] + na1 [periplasm] -> glyclt [cytosol] + na1 [cytosol]

90. ijo1366_T_ECOLI_1826_GLYCLTt2rpp
   H+ [periplasm] + glyclt [periplasm] <-> H+ [cytosol] + glyclt [cytosol]

91. ijo1366_T_ECOLI_1971_PROt4pp
   pro-L [periplasm] + na1 [periplasm] -> L-Proline [cytosol] + na1 [cytosol]

92. ijo1366_T_ECOLI_1871_PROt2rpp
   H+ [periplasm] + pro-L [periplasm] <-> H+ [cytosol] + L-Proline [cytosol]

93. ijo1366_T_ECOLI_1970_PPAt4pp
   ppa [periplasm] + na1 [periplasm] -> ppa [cytosol] + na1 [cytosol]

94. ijo1366_T_ECOLI_1973_THRt4pp
   thr-L [periplasm] + na1 [periplasm] -> L-Threonine [cytosol] + na1 [cytosol]

95. ijo1366_T_ECOLI_1880_THRt2pp
   H+ [periplasm] + L-Threonine [cytosol] -> H+ [cytosol] + thr-L [periplasm]

96. ijo1366_T_ECOLI_1636_THRabcpp
   H2O [cytosol] + ATP [cytosol] + thr-L [periplasm] -> ADP [cytosol] + Phosphate [cytosol] + H+ [cytosol] + L-Threonine [cytosol]

97. ijo1366_T_ECOLI_1881_THRt2rpp
   H+ [periplasm] + thr-L [periplasm] <-> H+ [cytosol] + L-Threonine [cytosol]

98. ijo1366_T_ECOLI_2039_THRtex
   thr-L [extracellular space] <-> thr-L [periplasm]

99. ijo1366_T_ECOLI_1918_INOSTt4pp
   inost [periplasm] + na1 [periplasm] -> inost [cytosol] + na1 [cytosol]

100. ijo1366_T_ECOLI_1487_ALAt4pp
   L-Alanine [periplasm] + na1 [periplasm] -> L-Alanine [cytosol] + na1 [cytosol]

101. ijo1366_ALAt2pp_copy2
   L-Alanine [periplasm] + H+ [periplasm] <-> L-Alanine [cytosol] + H+ [cytosol]

102. ijo1366_T_ECOLI_1806_GLCUR1Ptex
   glcur1p [extracellular space] <-> glcur1p [periplasm]

103. ijo1366_T_ECOLI_1785_GALTtex
   galt [extracellular space] <-> galt [periplasm]

104. ijo1366_T_ECOLI_1786_GALTptspp
   Phosphoenolpyruvate [cytosol] + galt [periplasm] -> Pyruvate [cytosol] + galt1p [cytosol]

105. ijo1366_T_ECOLI_1772_G3PStex
   g3ps [extracellular space] <-> g3ps [periplasm]

106. ijo1366_T_ECOLI_1563_G3PSabcpp
   H2O [cytosol] + ATP [cytosol] + g3ps [periplasm] -> ADP [cytosol] + Phosphate [cytosol] + H+ [cytosol] + g3ps [cytosol]

107. T_ECOLI_254_DM_4HBA
   4hba [cytosol] -> 4hba [extracellular space]

108. ijo1366_T_ECOLI_1615_PG161abcpp
   H2O [cytosol] + ATP [cytosol] + Phosphatidylglycerol (dihexadec-9-enoyl, n-C16:1) [cytosol] -> ADP [cytosol] + Phosphate [cytosol] + H+ [cytosol] + pg161 [periplasm]

109. ijo1366_T_ECOLI_1457_ACGAM1Ptex
   acgam1p [extracellular space] <-> acgam1p [periplasm]

110. ijo1366_T_ECOLI_2074_Zn2tex
   zn2 [extracellular space] <-> Zn2+ [periplasm]

111. ijo1366_T_ECOLI_1642_ZNabcpp
   H2O [cytosol] + ATP [cytosol] + Zn2+ [periplasm] -> ADP [cytosol] + Phosphate [cytosol] + Zn2+ [cytosol] + H+ [cytosol]

112. ijo1366_T_ECOLI_1896_ZN2t3pp
   Zn2+ [cytosol] + H+ [periplasm] -> Zn2+ [periplasm] + H+ [cytosol]

113. ijo1366_T_ECOLI_2075_ZN2tpp
   Zn2+ [periplasm] -> Zn2+ [cytosol]

114. ijo1366_T_ECOLI_1641_ZN2abcpp
   H2O [cytosol] + ATP [cytosol] + Zn2+ [cytosol] -> ADP [cytosol] + Phosphate [cytosol] + Zn2+ [periplasm] + H+ [cytosol]

115. ijo1366_T_ECOLI_1723_ETHAtex
   etha [extracellular space] <-> etha [periplasm]

116. ijo1366_T_ECOLI_1724_ETHAt2pp
   H+ [periplasm] + etha [periplasm] -> H+ [cytosol] + etha [cytosol]

117. ijo1366_T_ECOLI_1598_PA140abcpp
   H2O [cytosol] + ATP [cytosol] + 1,2-ditetradecanoyl-sn-glycerol 3-phosphate [cytosol] -> ADP [cytosol] + Phosphate [cytosol] + H+ [cytosol] + pa140 [periplasm]

118. ijo1366_T_ECOLI_1414_2AGPG160tipp
   2agpg160 [periplasm] -> 2-Acyl-sn-glycero-3-phosphoglycerol (n-C16:0) [cytosol]

119. ijo1366_T_ECOLI_1455_ACGAtex
   acgam [extracellular space] <-> acgam [periplasm]

120. ijo1366_T_ECOLI_1456_ACGAptspp
   Phosphoenolpyruvate [cytosol] + acgam [periplasm] -> Pyruvate [cytosol] + acgam6p [cytosol]

121. ijo1366_T_ECOLI_1725_ETHSO3tex
   ethso3 [extracellular space] <-> ethso3 [periplasm]

122. ijo1366_T_ECOLI_1550_ETHSO3abcpp
   H2O [cytosol] + ATP [cytosol] + ethso3 [periplasm] -> ADP [cytosol] + Phosphate [cytosol] + H+ [cytosol] + Ethanesulfonate [cytosol]

123. ijo1366_T_ECOLI_1750_FORtex
   for [extracellular space] <-> for [periplasm]

124. ECOLI_1752_FDH4pp_nottransport
   for [periplasm] + 2 H+ [cytosol] + Q [cytosol] -> CO2 [cytosol] + H+ [periplasm] + QH2 [cytosol]

125. ijo1366_ECOLI_1987_NO3R1bpp_nottransport
   Nitrate [periplasm] + QH2 [cytosol] -> H2O [periplasm] + Nitrite [periplasm] + Q [cytosol]

126. ijo1366_T_ECOLI_1366_NTRIR4pp
   2 H+ [periplasm] + Nitrite [periplasm] + 3 Menaquinol [cytosol] -> 2 H2O [periplasm] + 3 mql7 [cytosol] + nh4 [periplasm]

127. ijo1366_T_ECOLI_1360_HYD2pp
   2 H+ [cytosol] + H2 [cytosol] + mql7 [cytosol] -> 2 H+ [periplasm] + Menaquinol [cytosol]

128. ijo1366_ECOLI_1709_DMSOR1pp_nottransport
   Menaquinol [cytosol] + DMSO [periplasm] -> H2O [periplasm] + Methyl sulfide [periplasm] + mql7 [cytosol]

129. ijo1366_T_ECOLI_1707_DMStex
   dms [extracellular space] <-> Methyl sulfide [periplasm]

130. ijo1366_T_ECOLI_1379_NADH17pp
   NADH [cytosol] + 4 H+ [cytosol] + mql7 [cytosol] -> NAD [cytosol] + 3 H+ [periplasm] + Menaquinol [cytosol]

131. ijo1366_ECOLI_1963_NO3R2bpp_nottransport
   Nitrate [periplasm] + Menaquinol [cytosol] -> H2O [periplasm] + Nitrite [periplasm] + mql7 [cytosol]

132. ijo1366_T_ECOLI_1866_NO2t2rpp
   H+ [periplasm] + Nitrite [periplasm] <-> H+ [cytosol] + no2 [cytosol]

133. ijo1366_T_ECOLI_1984_NO3t7pp
   no2 [cytosol] + Nitrate [periplasm] -> Nitrite [periplasm] + no3 [cytosol]

134. ijo1366_T_ECOLI_1371_NTRIR3pp
   2 H+ [periplasm] + Nitrite [periplasm] + 3 QH2 [cytosol] -> 2 H2O [periplasm] + 3 Q [cytosol] + nh4 [periplasm]

135. ijo1366_ECOLI_1798_GLCDpp_nottransport
   H2O [periplasm] + glc-D [periplasm] + Q [cytosol] -> H+ [periplasm] + glcn [periplasm] + QH2 [cytosol]

136. ijo1366_T_ECOLI_1378_CYTBO3_4pp
   0.5 O2 [cytosol] + 4 H+ [cytosol] + QH2 [cytosol] -> H2O [cytosol] + 4 H+ [periplasm] + Q [cytosol]

137. ijo1366_T_ECOLI_1380_NADH16pp
   NADH [cytosol] + 4 H+ [cytosol] + Q [cytosol] -> NAD [cytosol] + 3 H+ [periplasm] + QH2 [cytosol]

138. ijo1366_T_ECOLI_1365_NO3R1pp
   2 H+ [cytosol] + no3 [cytosol] + QH2 [cytosol] -> H2O [cytosol] + 2 H+ [periplasm] + no2 [cytosol] + Q [cytosol]

139. ijo1366_T_ECOLI_1361_HYD1pp
   2 H+ [cytosol] + H2 [cytosol] + Q [cytosol] -> 2 H+ [periplasm] + QH2 [cytosol]

140. ijo1366_T_ECOLI_1359_CYTBDpp
   0.5 O2 [cytosol] + 2 H+ [cytosol] + QH2 [cytosol] -> H2O [cytosol] + 2 H+ [periplasm] + Q [cytosol]

141. Formate dehydrogenase (quinone-8) (periplasm)
   for [periplasm] + 2 H+ [cytosol] + Q [cytosol] -> co2 [periplasm] + H+ [periplasm] + QH2 [cytosol]

142. ijo1366_T_ECOLI_1985_NO2tex
   no2 [extracellular space] <-> Nitrite [periplasm]

143. ijo1366_T_ECOLI_1364_NO3R2pp
   2 H+ [cytosol] + no3 [cytosol] + Menaquinol [cytosol] -> H2O [cytosol] + 2 H+ [periplasm] + no2 [cytosol] + mql7 [cytosol]

144. ECOLI_1751_FDH5pp_nottransport
   for [periplasm] + 2 H+ [cytosol] + mql7 [cytosol] -> CO2 [cytosol] + H+ [periplasm] + Menaquinol [cytosol]

145. ijo1366_T_ECOLI_1363_CYTBD2pp
   0.5 O2 [cytosol] + 2 H+ [cytosol] + Menaquinol [cytosol] -> H2O [cytosol] + 2 H+ [periplasm] + mql7 [cytosol]

146. Formate Dehydrogenase (menaquinone-8) (periplasm)
   for [periplasm] + 2 H+ [cytosol] + mql7 [cytosol] -> co2 [periplasm] + H+ [periplasm] + Menaquinol [cytosol]

147. ijo1366_ECOLI_1863_TMAOR1pp_nottransport
   H+ [periplasm] + tmao [periplasm] + Menaquinol [cytosol] -> H2O [periplasm] + tma [periplasm] + mql7 [cytosol]

148. ijo1366_T_ECOLI_2043_TMAtex
   tma [extracellular space] <-> tma [periplasm]

149. ijo1366_T_ECOLI_1753_FORt2pp
   for [periplasm] + H+ [periplasm] -> for [cytosol] + H+ [cytosol]

150. ijo1366_T_ECOLI_1749_FORtppi
   for [cytosol] -> for [periplasm]

151. ijo1366_T_ECOLI_1823_GLYC3Ptex
   glyc3p [extracellular space] <-> glyc3p [periplasm]

152. ijo1366_T_ECOLI_1569_GLYC3Pabcpp
   H2O [cytosol] + ATP [cytosol] + glyc3p [periplasm] -> ADP [cytosol] + Phosphate [cytosol] + H+ [cytosol] + Glycerol-3-phosphate [cytosol]

153. ijo1366_T_ECOLI_1824_GLYC3Pt6pp
   Phosphate [cytosol] + glyc3p [periplasm] -> Phosphate [periplasm] + Glycerol-3-phosphate [cytosol]

154. ijo1366_T_ECOLI_1976_NH4tex
   nh4 [extracellular space] <-> nh4 [periplasm]

155. ijo1366_T_ECOLI_1730_FALDtex
   fald [extracellular space] <-> fald [periplasm]

156. ijo1366_T_ECOLI_1731_FALDtpp
   fald [periplasm] <-> Formaldehyde [cytosol]

157. ijo1366_T_ECOLI_2016_PSERtex
   pser-L [extracellular space] <-> pser-L [periplasm]

158. ijo1366_T_ECOLI_1936_MALtex
   mal-L [extracellular space] <-> mal-L [periplasm]

159. ijo1366_T_ECOLI_1376_MALt2_3pp
   3 H+ [periplasm] + mal-L [periplasm] -> 3 H+ [cytosol] + L-Malate [cytosol]

160. L-malate transport out via proton antiport (periplasm)
   H+ [periplasm] + L-Malate [cytosol] -> H+ [cytosol] + mal-L [periplasm]

161. ijo1366_T_ECOLI_1368_MALt2_2pp
   2 H+ [periplasm] + mal-L [periplasm] -> 2 H+ [cytosol] + L-Malate [cytosol]

162. ijo1366_T_ECOLI_1650_CBL1tonex
   H+ [periplasm] + cbl1 [extracellular space] -> H+ [cytosol] + cbl1 [periplasm]

163. ijo1366_T_ECOLI_1525_CBL1abcpp
   H2O [cytosol] + ATP [cytosol] + cbl1 [periplasm] -> ADP [cytosol] + Phosphate [cytosol] + H+ [cytosol] + cbl1 [cytosol]

164. ijo1366_T_ECOLI_1687_CYStex
   cys-L [extracellular space] <-> cys-L [periplasm]

165. ijo1366_T_ECOLI_1549_CYSabcpp
   H2O [cytosol] + ATP [cytosol] + cys-L [periplasm] -> ADP [cytosol] + Phosphate [cytosol] + H+ [cytosol] + L-Cysteine [cytosol]

166. ijo1366_T_ECOLI_1548_CYSabc2pp
   H2O [cytosol] + ATP [cytosol] + L-Cysteine [cytosol] -> ADP [cytosol] + Phosphate [cytosol] + H+ [cytosol] + cys-L [periplasm]

167. ijo1366_T_ECOLI_1686_CYStpp
   L-Cysteine [cytosol] -> cys-L [periplasm]

168. T_ECOLI_1739_FE3HOXUtex
   H+ [periplasm] + fe3hox-un [cytosol] -> H+ [cytosol] + fe3hox-un [periplasm]

169. T_ECOLI_1740_FE3HOXUtpp
   H+ [periplasm] + fe3hox-un [periplasm] -> H+ [cytosol] + fe3hox-un [extracellular space]

170. Fe(III)hydroxamate unloaded secretion (extracellular)
   H+ [periplasm] + fe3hox-un [periplasm] -> H+ [cytosol] + fe3hox-un [extracellular space]

171. ijo1366_T_ECOLI_1779_GALCTtex
   galct-D [extracellular space] <-> galct-D [periplasm]

172. ijo1366_T_ECOLI_1780_GALCTt2rpp
   H+ [periplasm] + galct-D [periplasm] <-> H+ [cytosol] + galct-D [cytosol]

173. ijo1366_T_ECOLI_1685_CYSDtex
   cys-D [extracellular space] <-> D-Cysteine [periplasm]

174. ijo1366_T_ECOLI_1547_CYSDabcpp
   H2O [cytosol] + ATP [cytosol] + D-Cysteine [periplasm] -> ADP [cytosol] + Phosphate [cytosol] + H+ [cytosol] + D-Cysteine [cytosol]

175. ijo1366_T_ECOLI_1828_GMPtex
   gmp [extracellular space] <-> gmp [periplasm]

176. ijo1366_T_ECOLI_1775_GALBDtex
   gal-bD [extracellular space] <-> gal-bD [periplasm]

177. ijo1366_T_ECOLI_1604_PE120abcpp
   H2O [cytosol] + ATP [cytosol] + Phosphatidylethanolamine (didodecanoyl, n-C12:0) [cytosol] -> ADP [cytosol] + Phosphate [cytosol] + H+ [cytosol] + pe120 [periplasm]

178. ijo1366_T_ECOLI_1662_CO2tpp
   co2 [periplasm] <-> CO2 [cytosol]

179. ijo1366_T_ECOLI_2070_XMPtex
   xmp [extracellular space] <-> xmp [periplasm]

180. ijo1366_T_ECOLI_1387_12DGR181tipp
   12dgr181 [periplasm] -> 1,2-Diacyl-sn-glycerol (dioctadec-11-enoyl, n-C18:1) [cytosol]

181. ijo1366_T_ECOLI_1425_2AGPA161tipp
   2hdec9eg3p [periplasm] -> 2-hexadec-9-enoyl-sn-glycerol 3-phosphate [cytosol]

182. ijo1366_T_ECOLI_2018_PYRtex
   Pyruvate [extracellular space] <-> pyr [periplasm]

183. ijo1366_T_ECOLI_2046_TRPtex
   trp-L [extracellular space] <-> trp-L [periplasm]

184. ijo1366_T_ECOLI_1885_TRPt2rpp
   trp-L [periplasm] + H+ [periplasm] <-> L-Tryptophan [cytosol] + H+ [cytosol]

185. ijo1366_T_ECOLI_2015_PSCLYStex
   psclys [extracellular space] <-> psclys [periplasm]

186. ijo1366_T_ECOLI_1872_PSCLYSt2pp
   H+ [periplasm] + psclys [periplasm] -> H+ [cytosol] + Psicoselysine [cytosol]

187. ijo1366_T_ECOLI_1413_2AGPG141tipp
   2agpg141 [periplasm] -> 2-Acyl-sn-glycero-3-phosphoglycerol (n-C14:1) [cytosol]

188. ijo1366_ECOLI_1497_AGM3Pt2pp_nottransport
   H+ [periplasm] + anhgm3p [periplasm] -> H+ [cytosol] + N-Acetyl-D-glucosamine(anhydrous)N-Acetylmuramyl-tripeptide [cytosol]

189. ijo1366_T_ECOLI_1390_12PPDStex
   12ppd-S [extracellular space] <-> 12ppd-S [periplasm]

190. ijo1366_T_ECOLI_1391_12PPDStpp
   12ppd-S [periplasm] <-> 12ppd-S [cytosol]

191. ijo1366_T_ECOLI_2023_DSERtex
   ser-D [extracellular space] <-> ser-D [periplasm]

192. ijo1366_T_ECOLI_1876_DSERt2pp
   H+ [periplasm] + ser-D [periplasm] -> H+ [cytosol] + ser-D [cytosol]

193. ijo1366_T_ECOLI_1622_PGP161abcpp
   H2O [cytosol] + ATP [cytosol] + Phosphatidylglycerophosphate (dihexadec-9-enoyl, n-C16:1) [cytosol] -> ADP [cytosol] + Phosphate [cytosol] + H+ [cytosol] + pgp161 [periplasm]

194. ijo1366_T_ECOLI_1776_GALtex
   gal [extracellular space] <-> gal [periplasm]

195. ijo1366_T_ECOLI_1564_GALabcpp
   H2O [cytosol] + ATP [cytosol] + gal [periplasm] -> ADP [cytosol] + Phosphate [cytosol] + H+ [cytosol] + gal [cytosol]

196. ijo1366_T_ECOLI_1777_GALt2pp
   H+ [periplasm] + gal [periplasm] -> H+ [cytosol] + gal [cytosol]

197. ijo1366_T_ECOLI_1433_3CMPtex
   3'-CMP [extracellular space] <-> 3cmp [periplasm]

198. ijo1366_T_ECOLI_1655_CHLtex
   chol [extracellular space] <-> chol [periplasm]

199. ijo1366_T_ECOLI_1528_CHLabcpp
   H2O [cytosol] + ATP [cytosol] + chol [periplasm] -> ADP [cytosol] + Phosphate [cytosol] + H+ [cytosol] + chol [cytosol]

200. ijo1366_T_ECOLI_1656_CHLt2pp
   H+ [periplasm] + chol [periplasm] -> H+ [cytosol] + chol [cytosol]

201. ijo1366_T_ECOLI_1927_4PEPTtex
   LalaDgluMdapDala [extracellular space] <-> LalaDgluMdapDala [periplasm]

202. ijo1366_ECOLI_1928_4PEPTabcpp_nottransport
   H2O [cytosol] + ATP [cytosol] + LalaDgluMdapDala [periplasm] -> ADP [cytosol] + Phosphate [cytosol] + H+ [cytosol] + L-alanine-D-glutamate-meso-2,6-diaminoheptanedioate-D-alanine [cytosol]

203. ijo1366_T_ECOLI_1453_ACGALtex
   acgal [extracellular space] <-> acgal [periplasm]

204. ijo1366_T_ECOLI_1978_NI2tex
   ni2 [extracellular space] <-> ni2 [periplasm]

205. ijo1366_T_ECOLI_1595_NI2uabcpp
   H2O [cytosol] + ATP [cytosol] + ni2 [periplasm] -> ADP [cytosol] + Phosphate [cytosol] + H+ [cytosol] + ni2 [cytosol]

206. ijo1366_T_ECOLI_1594_NI2abcpp
   H2O [cytosol] + ATP [cytosol] + ni2 [cytosol] -> ADP [cytosol] + Phosphate [cytosol] + H+ [cytosol] + ni2 [periplasm]

207. ijo1366_T_ECOLI_1979_NI2tpp
   ni2 [periplasm] -> ni2 [cytosol]

208. ijo1366_T_ECOLI_1865_NI2t3pp
   H+ [periplasm] + ni2 [cytosol] -> H+ [cytosol] + ni2 [periplasm]

209. ijo1366_T_ECOLI_1726_ETOHtex
   etoh [extracellular space] <-> etoh [periplasm]

210. T_ECOLI_1727_ETOHt2rpp
   H+ [periplasm] + etoh [periplasm] <-> H+ [cytosol] + etoh [cytosol]

211. Ethanol reversible transport via diffusion (periplasm)
   etoh [periplasm] <-> etoh [cytosol]

212. ijo1366_T_ECOLI_1398_23CGMPtex
   23cgmp [extracellular space] <-> 23cgmp [periplasm]

213. ijo1366_T_ECOLI_1597_PA120abcpp
   H2O [cytosol] + ATP [cytosol] + 1,2-didodecanoyl-sn-glycerol 3-phosphate [cytosol] -> ADP [cytosol] + Phosphate [cytosol] + H+ [cytosol] + pa120 [periplasm]

214. T_ECOLI_1115_DM_OXAM
   oxam [cytosol] -> oxam [extracellular space]

215. ijo1366_T_ECOLI_1612_PG140abcpp
   H2O [cytosol] + ATP [cytosol] + Phosphatidylglycerol (ditetradecanoyl, n-C14:0) [cytosol] -> ADP [cytosol] + Phosphate [cytosol] + H+ [cytosol] + pg140 [periplasm]

216. ijo1366_T_ECOLI_1458_ACMANAtex
   acmana [extracellular space] <-> acmana [periplasm]

217. ijo1366_T_ECOLI_1459_ACMANAptspp
   Phosphoenolpyruvate [cytosol] + acmana [periplasm] -> Pyruvate [cytosol] + acmanap [cytosol]

218. ijo1366_T_ECOLI_1419_DDGLCNtex
   2ddglcn [extracellular space] <-> 2ddglcn [periplasm]

219. ijo1366_T_ECOLI_1420_DDGLCNt2rpp
   H+ [periplasm] + 2ddglcn [periplasm] <-> H+ [cytosol] + 2ddglcn [cytosol]

220. ijo1366_T_ECOLI_1773_G6Ptex
   g6p [extracellular space] <-> g6p [periplasm]

221. ijo1366_T_ECOLI_1774_G6Pt6_2pp
   2 Phosphate [cytosol] + g6p [periplasm] -> 2 Phosphate [periplasm] + D-glucose-6-phosphate [cytosol]

222. ijo1366_T_ECOLI_1617_PG181abcpp
   H2O [cytosol] + ATP [cytosol] + Phosphatidylglycerol (dioctadec-11-enoyl, n-C18:1) [cytosol] -> ADP [cytosol] + Phosphate [cytosol] + H+ [cytosol] + pg181 [periplasm]

223. ijo1366_T_ECOLI_1990_O2tex
   o2 [extracellular space] <-> O2 [periplasm]

224. ijo1366_T_ECOLI_1682_CYANtex
   cyan [extracellular space] <-> cyan [periplasm]

225. ijo1366_T_ECOLI_1911_HYXNtex
   hxan [extracellular space] <-> hxan [periplasm]

226. ijo1366_T_ECOLI_1912_HYXNtpp
   hxan [periplasm] <-> HYXN [cytosol]

227. ijo1366_T_ECOLI_1451_ACALDtex
   Acetaldehyde [extracellular space] <-> acald [periplasm]

228. ijo1366_T_ECOLI_1452_ACALDtpp
   acald [periplasm] <-> Acetaldehyde [cytosol]

229. ijo1366_T_ECOLI_1606_PE141abcpp
   H2O [cytosol] + ATP [cytosol] + Phosphatidylethanolamine (ditetradec-7-enoyl, n-C14:1) [cytosol] -> ADP [cytosol] + Phosphate [cytosol] + H+ [cytosol] + pe141 [periplasm]

230. ijo1366_T_ECOLI_1683_CYNTtex
   cynt [extracellular space] <-> cynt [periplasm]

231. ijo1366_T_ECOLI_1684_CYNTt2pp
   H+ [periplasm] + cynt [periplasm] -> H+ [cytosol] + cynt [cytosol]

232. ijo1366_T_ECOLI_1437_HPPPNtex
   3hpppn [extracellular space] <-> 3hpppn [periplasm]

233. ijo1366_T_ECOLI_1438_HPPPNt2rpp
   3hpppn [periplasm] + H+ [periplasm] <-> 3-(3-hydroxy-phenyl)propionate [cytosol] + H+ [cytosol]

234. ijo1366_T_ECOLI_1841_HOMt2pp
   H+ [periplasm] + hom-L [cytosol] -> H+ [cytosol] + hom-L [periplasm]

235. ijo1366_T_ECOLI_1909_HOMtex
   hom-L [extracellular space] <-> hom-L [periplasm]

236. ijo1366_T_ECOLI_1757_FRULYStex
   frulys [extracellular space] <-> frulys [periplasm]

237. ijo1366_T_ECOLI_1758_FRULYSt2pp
   H+ [periplasm] + frulys [periplasm] -> H+ [cytosol] + Fructoselysine [cytosol]

238. ijo1366_T_ECOLI_1787_GALURtex
   galur [extracellular space] <-> galur [periplasm]

239. ijo1366_T_ECOLI_1788_GALURt2rpp
   H+ [periplasm] + galur [periplasm] <-> H+ [cytosol] + galur [cytosol]

240. ijo1366_T_ECOLI_1789_GAMtex
   gam [extracellular space] <-> gam [periplasm]

241. ijo1366_T_ECOLI_1790_GAMptspp
   Phosphoenolpyruvate [cytosol] + gam [periplasm] -> Pyruvate [cytosol] + gam6p [cytosol]

242. ijo1366_T_ECOLI_1804_GLCURtex
   Glucuronate [extracellular space] <-> glcur [periplasm]

243. ijo1366_T_ECOLI_1805_GLCURt2rpp
   H+ [periplasm] + glcur [periplasm] <-> H+ [cytosol] + glcur [cytosol]

244. ijo1366_T_ECOLI_2028_SO3tex
   so3 [extracellular space] <-> so3 [periplasm]

245. ijo1366_T_ECOLI_1908_HIStex
   his-L [extracellular space] <-> his-L [periplasm]

246. ijo1366_T_ECOLI_1840_HISt2rpp
   H+ [periplasm] + his-L [periplasm] <-> H+ [cytosol] + L-Histidine [cytosol]

247. ijo1366_T_ECOLI_1573_HISabcpp
   H2O [cytosol] + ATP [cytosol] + his-L [periplasm] -> ADP [cytosol] + Phosphate [cytosol] + H+ [cytosol] + L-Histidine [cytosol]

248. ijo1366_T_ECOLI_1626_PIuabcpp
   H2O [cytosol] + ATP [cytosol] + Phosphate [periplasm] -> ADP [cytosol] + 2 Phosphate [cytosol] + H+ [cytosol]

249. ijo1366_T_ECOLI_1680_CU2tex
   cu2 [extracellular space] <-> cu2 [periplasm]

250. ijo1366_T_ECOLI_1681_CU2tpp
   cu2 [periplasm] -> cu2 [cytosol]

251. ijo1366_T_ECOLI_1546_CU2abcpp
   H2O [cytosol] + ATP [cytosol] + cu2 [cytosol] -> ADP [cytosol] + Phosphate [cytosol] + H+ [cytosol] + cu2 [periplasm]

252. ijo1366_T_ECOLI_1811_GLYtex
   gly [extracellular space] <-> gly [periplasm]

253. ijo1366_T_ECOLI_1812_GLYt2pp
   gly [periplasm] + H+ [periplasm] -> Glycine [cytosol] + H+ [cytosol]

254. ijo1366_T_ECOLI_2071_XTSNtex
   xtsn [extracellular space] <-> xtsn [periplasm]

255. ijo1366_T_ECOLI_1893_XTSNt2rpp
   H+ [periplasm] + xtsn [periplasm] <-> H+ [cytosol] + xtsn [cytosol]

256. ijo1366_T_ECOLI_2067_VALtex
   val-L [extracellular space] <-> L-Valine [periplasm]

257. ijo1366_T_ECOLI_1891_VALt2rpp
   H+ [periplasm] + L-Valine [periplasm] <-> H+ [cytosol] + L-Valine [cytosol]

258. ijo1366_T_ECOLI_1639_VALabcpp
   H2O [cytosol] + ATP [cytosol] + L-Valine [periplasm] -> ADP [cytosol] + Phosphate [cytosol] + H+ [cytosol] + L-Valine [cytosol]

259. ijo1366_T_ECOLI_1910_HXAtex
   hxa [extracellular space] <-> hxa [periplasm]

260. ijo1366_ECOLI_1533_FACOAL60t2pp_nottransport
   ATP [cytosol] + CoA [cytosol] + H+ [periplasm] + hxa [periplasm] -> PPi [cytosol] + AMP [cytosol] + H+ [cytosol] + hxcoa [cytosol]

261. ijo1366_T_ECOLI_1842_HEXt2rpp
   H+ [periplasm] + hxa [periplasm] <-> H+ [cytosol] + hxa [cytosol]

262. ijo1366_T_ECOLI_1406_2AGPE141tipp
   2agpe141 [periplasm] -> 2-Acyl-sn-glycero-3-phosphoethanolamine (n-C14:1) [cytosol]

263. ijo1366_T_ECOLI_1625_PHEMEabcpp
   H2O [cytosol] + ATP [cytosol] + Heme [cytosol] -> ADP [cytosol] + Phosphate [cytosol] + pheme [periplasm] + H+ [cytosol]

264. ijo1366_T_ECOLI_2005_PHEMEtiex
   pheme [periplasm] -> pheme [extracellular space]

265. ijo1366_T_ECOLI_1400_23DAPPAtex
   23dappa [extracellular space] <-> 23dappa [periplasm]

266. ijo1366_T_ECOLI_1401_23DAPPAt2pp
   H+ [periplasm] + 23dappa [periplasm] -> H+ [cytosol] + 2,3-Diaminopropionate [cytosol]

267. ijo1366_T_ECOLI_1924_L_LACtex
   lac-L [extracellular space] <-> lac-L [periplasm]

268. ijo1366_T_ECOLI_1851_L_LACt2rpp
   H+ [periplasm] + lac-L [periplasm] <-> H+ [cytosol] + lac-L [cytosol]

Subsystem: Transport